A KEGG organism pathway
Organism: Streptococcus suis 05ZYH33 (serotype 2) (Prokaryotes > Bacteria > Bacilli > Streptococcus)
Derived from the reference map by orthology, which does not show that the pathway is active here.

Reaction sequence 1:
(1) beta-D-Glucose 6-phosphate => D-Glucono-1,5-lactone 6-phosphate. beta-D-Glucose 6-phosphate + NADP+ <=> D-Glucono-1,5-lactone 6-phosphate + NADPH + H+ (R02736, EC 1.1.1.363, 1.1.1.49). Catalysed by glucose-6-phosphate 1-dehydrogenase: SSU05_1184. Alternatively: beta-D-Glucose 6-phosphate + NAD+ <=> D-Glucono-1,5-lactone 6-phosphate + NADH + H+ (R10907, EC 1.1.1.363). Catalysed by glucose-6-phosphate 1-dehydrogenase: SSU05_1184.
(2) D-Glucono-1,5-lactone 6-phosphate => 6-Phospho-D-gluconate. D-Glucono-1,5-lactone 6-phosphate + H2O <=> 6-Phospho-D-gluconate (R02035, EC 3.1.1.31). Catalysed by 6-phosphogluconolactonase: SSU05_1497.
(3) 6-Phospho-D-gluconate => D-Ribulose 5-phosphate. 6-Phospho-D-gluconate + NADP+ <=> D-Ribulose 5-phosphate + CO2 + NADPH + H+ (R01528, EC 1.1.1.44). Catalysed by 6-phosphogluconate dehydrogenase: SSU05_1733, SSU05_1735. Alternatively: 6-Phospho-D-gluconate + NAD+ <=> D-Ribulose 5-phosphate + CO2 + NADH + H+ (R10221, EC 1.1.1.343). Catalysed by 6-phosphogluconate dehydrogenase: SSU05_1733, SSU05_1735.
(4) D-Ribulose 5-phosphate <=> D-Xylulose 5-phosphate (R01529, EC 5.1.3.1). Catalysed by ribulose-phosphate 3-epimerase: SSU05_1993.
(5) From the product of step 3: D-Ribulose 5-phosphate <=> D-Ribose 5-phosphate. D-Ribose 5-phosphate <=> D-Ribulose 5-phosphate (R01056, EC 5.3.1.6). Catalysed by ribose 5-phosphate isomerase A: SSU05_1449.
(6) D-Ribose 5-phosphate + D-Xylulose 5-phosphate <=> Sedoheptulose 7-phosphate + D-Glyceraldehyde 3-phosphate. Sedoheptulose 7-phosphate + D-Glyceraldehyde 3-phosphate <=> D-Ribose 5-phosphate + D-Xylulose 5-phosphate (R01641, EC 2.2.1.1). Catalysed by transketolase: SSU05_2054.
(7) Sedoheptulose 7-phosphate + D-Glyceraldehyde 3-phosphate <=> D-Erythrose 4-phosphate + D-Fructose 6-phosphate (R08575, EC 2.2.1.2). Catalysed by transaldolase: SSU05_0715.
(8) D-Erythrose 4-phosphate + D-Xylulose 5-phosphate <=> D-Fructose 6-phosphate + D-Glyceraldehyde 3-phosphate. D-Fructose 6-phosphate + D-Glyceraldehyde 3-phosphate <=> D-Erythrose 4-phosphate + D-Xylulose 5-phosphate (R01067, EC 2.2.1.1). Catalysed by transketolase: SSU05_2054.
(9) D-Fructose 6-phosphate <=> alpha-D-Glucose 6-phosphate. alpha-D-Glucose 6-phosphate <=> D-Fructose 6-phosphate (R13199, EC 5.3.1.9). Catalysed by glucose-6-phosphate isomerase: SSU05_2051.
(10) alpha-D-Glucose 6-phosphate <=> beta-D-Glucose 6-phosphate (R02739, EC 5.3.1.9). Catalysed by glucose-6-phosphate isomerase: SSU05_2051.

Reaction sequence 2 (genes listed for only part of it):
(1) D-Ribulose 5-phosphate + Formaldehyde <=> D-arabino-Hex-3-ulose 6-phosphate. Reaction R05338. No gene is listed for this step.
(2) D-arabino-Hex-3-ulose 6-phosphate <=> D-Fructose 6-phosphate. Reaction R05339. No gene is listed for this step.
(3) D-Fructose 6-phosphate => D-Fructose 1,6-bisphosphate. ATP + D-Fructose 6-phosphate <=> ADP + D-Fructose 1,6-bisphosphate (R00756, EC 2.7.1.11). Catalysed by 6-phosphofructokinase 1: SSU05_0543.
(4) D-Fructose 1,6-bisphosphate <=> D-Glyceraldehyde 3-phosphate. D-Fructose 1,6-bisphosphate <=> Glycerone phosphate + D-Glyceraldehyde 3-phosphate (R01068, EC 4.1.2.13). Catalysed by fructose-bisphosphate aldolase, class II: SSU05_0336.

Further reactions:
  2-Dehydro-3-deoxy-6-phospho-D-gluconate <=> D-Glyceraldehyde 3-phosphate + Pyruvate (R05605, EC 4.1.2.14). Catalysed by 2-dehydro-3-deoxyphosphogluconate aldolase / (4S)-4-hydroxy-2-oxoglutarate aldolase: SSU05_1160, SSU05_1222.
  D-Ribose 5-phosphate <=> 5-Phospho-alpha-D-ribose 1-diphosphate. ATP + D-Ribose 5-phosphate <=> AMP + 5-Phospho-alpha-D-ribose 1-diphosphate (R01049, EC 2.7.6.1). Catalysed by ribose-phosphate pyrophosphokinase: SSU05_0021, SSU05_1065.
  2-Dehydro-3-deoxy-D-gluconate => 2-Dehydro-3-deoxy-6-phospho-D-gluconate. ATP + 2-Dehydro-3-deoxy-D-gluconate <=> ADP + 2-Dehydro-3-deoxy-6-phospho-D-gluconate (R01541, EC 2.7.1.45). Catalysed by 2-dehydro-3-deoxygluconokinase: SSU05_1164, SSU05_1223.
  alpha-D-Glucose 6-phosphate <=> beta-D-Fructose 6-phosphate (R02740, EC 5.3.1.9). Catalysed by glucose-6-phosphate isomerase: SSU05_2051.
  alpha-D-Ribose 1-phosphate <=> D-Ribose 5-phosphate (R01057, EC 5.4.2.2, 5.4.2.7). Catalysed by phosphoglucomutase: SSU05_0686; phosphopentomutase: SSU05_1448.
  2-Deoxy-D-ribose 1-phosphate <=> 2-Deoxy-D-ribose 5-phosphate (R02749, EC 5.4.2.7). Catalysed by phosphopentomutase: SSU05_1448.
  2-Deoxy-D-ribose 5-phosphate <=> D-Glyceraldehyde 3-phosphate. 2-Deoxy-D-ribose 5-phosphate <=> D-Glyceraldehyde 3-phosphate + Acetaldehyde (R01066, EC 4.1.2.4). Catalysed by deoxyribose-phosphate aldolase: SSU05_1085.

Compounds on the reference map, across all species:
Pyruvate; D-Glucose; D-Fructose 6-phosphate; D-Ribose 5-phosphate; D-Glyceraldehyde 3-phosphate; 5-Phospho-alpha-D-ribose 1-diphosphate; D-Ribose; 3-Phospho-D-glycerate; D-Glucono-1,5-lactone; D-Ribulose 5-phosphate; 2-Dehydro-3-deoxy-D-gluconate; beta-D-Glucose; D-Xylulose 5-phosphate; D-Gluconic acid; D-Glycerate; D-Erythrose 4-phosphate; 6-Phospho-D-gluconate; D-Fructose 1,6-bisphosphate; D-Glyceraldehyde; alpha-D-Ribose 1-phosphate; 2-Phospho-D-glycerate; alpha-D-Glucose 6-phosphate; 2-Deoxy-D-ribose 1-phosphate; 2-Deoxy-D-ribose 5-phosphate; D-Ribose 1,5-bisphosphate; beta-D-Glucose 6-phosphate; D-Ribulose 1,5-bisphosphate; 6-Phospho-2-dehydro-D-gluconate; D-Glucono-1,5-lactone 6-phosphate; Deoxyribose; Sedoheptulose; 2-Amino-2-deoxy-D-gluconate; 2-Dehydro-3-deoxy-6-phospho-D-gluconate; Sedoheptulose 7-phosphate; D-arabino-Hex-3-ulose 6-phosphate; 2-Keto-D-gluconic acid; D-Glucosaminate-6-phosphate

Name of this pathway: Pentose phosphate pathway - Streptococcus suis 05ZYH33 (serotype 2)
KEGG pathway ssu00030
Class: Metabolism > Carbohydrate metabolism

The pentose phosphate pathway is a process of glucose turnover that produces NADPH as reducing equivalents and pentoses as essential parts of nucleotides. There are two different phases in the pathway. One is irreversible oxidative phase in which glucose-6P is converted to ribulose-5P by oxidative decarboxylation, and NADPH is generated. The other is reversible non-oxidative phase in which phosphorylated sugars are interconverted to generate xylulose-5P, ribulose-5P, and ribose-5P. Phosphoribosyl pyrophosphate (PRPP) formed from ribose-5P is an activated compound used in the biosynthesis of histidine and purine/pyrimidine nucleotides. This pathway map also shows the Entner-Doudoroff pathway where 6-P-gluconate is dehydrated and then cleaved into pyruvate and glyceraldehyde-3P.

Modules complete in this genome:
  Pentose phosphate pathway (Pentose phosphate cycle) (M00004)
  PRPP biosynthesis, ribose-5P => PRPP (M00005)
  Pentose phosphate pathway, oxidative phase, glucose-6P => ribulose-5P (M00006)
  Pentose phosphate pathway, non-oxidative phase, fructose-6P => ribose-5P (M00007)

Related pathways:
  Glycolysis / Gluconeogenesis; Pentose and glucuronate interconversions; Galactose metabolism; Purine metabolism; Pyrimidine metabolism; Glyoxylate and dicarboxylate metabolism; Vitamin B6 metabolism
